One subsystem of bg11-EX_photon_e478.046-treatment_5h_37.5Context_Model (extrevaro/e-merlin), a genome-scale metabolic model of an organism or community that the file does not name: 19 reactions and 18 genes.
The model file names no subsystems; reactions are grouped by the subsystem or pathway that their identifiers have in BiGG, VMH, KEGG or MetaCyc, so a group may be only a fragment of its pathway.

- ATP C10H12N5O13P3 + H+ + Cob(I)yrinate a,c diamide -> Adenosyl cobyrinate diamide + Inorganic triphosphate in the cytosol. Cob(I)yrinic acid a,c-diamide adenosyltransferase (EC 2.5.1.17), encoded by SGL_RS08905.
- H+ + NADPH + Precorrin 6A -> NADP+ + Precorrin 6B in the cytosol. Precorrin-6A reductase (EC 1.3.1.54), encoded by SGL_RS02595.
- 2 S-Adenosyl-L-methionine + Precorrin 6B -> 2 H+ + CO2 + 2 S-Adenosyl-L-homocysteine + Precorrin 8 in the cytosol. Precorrin-6Y C5,15-methyltransferase (decarboxylating) (EC 2.1.1.132), encoded by SGL_RS07105 or SGL_RS15745.
- H2O + ATP C10H12N5O13P3 + Magnesium + Protoporphyrin <-> ADP C10H12N5O10P2 + 3 H+ + Phosphate + Magnesium protoporphyrin in the cytosol. Mg-protoporphyrin IX magnesium-lyase (EC 6.6.1.1), encoded by SGL_RS02940 and SGL_RS04275 and SGL_RS04915.
- S-Adenosyl-L-methionine + Magnesium protoporphyrin -> S-Adenosyl-L-homocysteine + Magnesium protoporphyrin monomethyl ester in the cytosol. S-adenosyl-L-methionine magnesium-protoporphyrin-IX O-methyltransferase (EC 2.1.1.11), encoded by SGL_RS16610.
- H+ + NADPH + O2 + Magnesium protoporphyrin monomethyl ester -> H2O + NADP+ + 13(1)-Hydroxy-magnesium-protoporphyrin IX 13-monomethyl ester in the cytosol. magnesium-protoporphyrin-IX 13-monomethyl ester,NADPH oxygen oxidoreductase (hydroxylating) (EC 1.14.13.81), encoded by SGL_RS01895 or SGL_RS10390.
- H+ + NADPH + O2 + 13(1)-Hydroxy-magnesium-protoporphyrin IX 13-monomethyl ester -> 2 H2O + NADP+ + 13(1)-Oxo-magnesium-protoporphyrin IX 13-monomethyl ester in the cytosol. Magnesium-protoporphyrin-IX 13-monomethyl ester,NADPH oxygen oxidoreductase (hydroxylating) (EC 1.14.13.81), encoded by SGL_RS01895 or SGL_RS10390.
- H+ + NADPH + O2 + 13(1)-Oxo-magnesium-protoporphyrin IX 13-monomethyl ester -> 2 H2O + NADP+ + Divinylprotochlorophyllide in the cytosol. Magnesium-protoporphyrin-IX 13-monomethyl ester NADPH oxygen oxidoreductase (hydroxylating) (EC 1.14.13.81), encoded by SGL_RS01895 or SGL_RS10390.
- H+ + NADPH + Divinylprotochlorophyllide -> NADP+ + Protochlorophyllide in the cytosol. Divinyl protochlorophyllide a 8-vinyl-reductase (EC 1.3.1.75), encoded by SGL_RS12255.
- H+ + NADPH + Protochlorophyllide -> NADP+ + Chlorophyllide a in the cytosol. Protochlorophyllide oxidoreductase (EC 1.3.1.33), encoded by SGL_RS15440.
- H+ + Chlorophyllide a + Phytyl diphosphate -> Diphosphate + Chlorophyll a in the cytosol. Chlorophyll a synthase (EC 2.5.1.62), encoded by SGL_RS13885.
- NADP+ + 13(1)-Oxo-magnesium-protoporphyrin IX 13-monomethyl ester -> H+ + NADPH + Divinylprotochlorophyllide in the cytosol. magnesium-protoporphyrin-IX 13-monomethyl ester,NADPH, encoded by SGL_RS14820.
- NADP+ + 13(1)-Hydroxy-magnesium-protoporphyrin IX 13-monomethyl ester -> H+ + NADPH + 13(1)-Oxo-magnesium-protoporphyrin IX 13-monomethyl ester in the cytosol. Magnesium-protoporphyrin-IX 13-monomethyl ester,NADPH, encoded by SGL_RS14820.
- H2O + NADP+ + Magnesium protoporphyrin monomethyl ester -> H+ + NADPH + 13(1)-Hydroxy-magnesium-protoporphyrin IX 13-monomethyl ester in the cytosol. magnesium-protoporphyrin-IX 13-monomethyl ester,NADPH h2o oxidoreductase (hydroxylating), encoded by SGL_RS14820.
- S-Adenosyl-L-methionine + Dihydrosirohydrochlorin -> H+ + S-Adenosyl-L-homocysteine + Precorrin 3 A in the cytosol. Precorrin-2 C20-methyltransferase (EC 2.1.1.130), encoded by SGL_RS07635.
- H+ + 0.5 O2 + Precorrin 3 A -> Precorrin 3B in the cytosol. Precorrin 3A + Oxygen <=> Precorrin 3B, no gene assigned.
- S-Adenosyl-L-methionine + Precorrin 3B -> 3 H+ + S-Adenosyl-L-homocysteine + Precorrin 4 in the cytosol. Precorrin-3B C17-methyltransferase (EC 2.1.1.131), encoded by SGL_RS03425.
- S-Adenosyl-L-methionine + Precorrin 4 -> H+ + S-Adenosyl-L-homocysteine + Precorrin 5 in the cytosol. Precorrin-4 C11-methyltransferase (EC 2.1.1.133), encoded by SGL_RS02505.
- H2O + 2 ATP C10H12N5O13P3 + Reduced ferredoxin + 2 L-Glutamine + Hydrogenobyrinate -> 2 ADP C10H12N5O10P2 + H+ + Diphosphate + 2 L-Glutamate + Oxidized ferredoxin + Hydrogenobyrinate a,c diamide in the cytosol. Hydrogenobyrinate  <=> Hydrogenobyrinate a,c diamide, encoded by SGL_RS04180.

Genes: SGL_RS13885, SGL_RS12255, SGL_RS08905, SGL_RS15440, SGL_RS02595, SGL_RS01895, SGL_RS10390, SGL_RS02940, SGL_RS04275, SGL_RS04915, SGL_RS14820, SGL_RS16610, SGL_RS02505, SGL_RS03425, SGL_RS07635, SGL_RS07105, SGL_RS15745, SGL_RS04180

Subsystem: Porphyrin and chlorophyll metabolism